Cell wall biosynthesis in Staphylococcus aureus M0438
Subsystem of AGORA2 Staphylococcus aureus M0438, a genome-scale metabolic model of Staphylococcus aureus M0438, version 2.01. It holds 74 reactions and 32 genes.

reaction | equation | compartment | EC | gene rule | PMID
CDP-glycerol polyglycerophosphate glycerophosphotransferase | N-Acetyl-beta-D-mannosaminyl-1,4-N-acetyl-D- glucosaminyldiphosphoundecaprenol + 45 CDPglycerol ⇌ 45 CMP + 45 H+ + Prenol-45n teichoic acid | cytosol | - | UIA_RS05915 and unknown gene | -
D-alanine-polyphosphoribitol ligase | 45 D-alanine + 45 ATP + Prenol-45n teichoic acid → 45 AMP + 45 H2O + 45 Diphosphate + Prenol-45n teichoic acid-alanine substituted | cytosol | - | UIA_RS07345 and UIA_RS07350 and UIA_RS07335 and UIA_RS07340 | -
Teichoic acid D-alanine substituted export | Peptidoglycan polymer (n-1 subunits) + Prenol-45n teichoic acid-alanine substituted ⇌ glycerol teichoic acid (n=45), linked, D-ala substituted + Undecaprenyl phosphate | cytosol | - | (UIA_RS12735 or UIA_RS05905) and (UIA_RS05910 or UIA_RS12730) | -
UDP-N-acetylglucosamine:undecaprenylphosphate N-acetylglucosamine -1-phosphate transferase | UDP-N-acetyl-alpha-D-glucosamine(2-) + Undecaprenyl phosphate → UMP + Undecaprenyl diphospho N-acetyl-glucosamine | cytosol | 2.7.8.33 | UIA_RS06490 | -
Minor teichoic acid synthesis (n=30) | H2O + 30 UDP-N-acetyl-D-galactosamine(2-) + 30 UDPglucose ⇌ minor teichoic acid (acetylgalactosamine glucose phosphate, n=30) + 30 UDP + 30 UMP | cytosol | - | - | -
teichuronic acid n=45 unlinked GalNAc-GlcA repeated | 45 UDP-N-acetyl-D-galactosamine(2-) + 45 UDP-D-glucuronate ⇌ 45 H+ + teichuronic acid (GlcA + GalNac, 45 repeating unit) + 45 UDP + 45 UMP | cytosol | - | unknown genes and UIA_RS03335 and unknown genes | -
phospho-N-acetylmuramoyl-pentapeptide-transferase (gamma-glutamate) | UDP-N-acetylmuramoyl-L-alanyl-gamma-D-glutamyl-L-lysyl-D-alanyl-D-alanine + Undecaprenyl phosphate → Undecaprenyl-diphospho-N-acetylmuramoyl-L-alanyl-gamma-D-glutamyl-L-lysyl-D-alanyl-D-alanine + UMP | cytosol | 2.7.8.13 | UIA_RS08645 | -
UDP-N-acetylglucosamine-N-acetylmuramyl-(pentapeptide)pyrophosphoryl-undecaprenol N-acetylglucosamine transferase | Undecaprenyl-diphospho-N-acetylmuramoyl-L-alanyl-gamma-D-glutamyl-L-lysyl-D-alanyl-D-alanine + UDP-N-acetyl-alpha-D-glucosamine(2-) → H+ + Undecaprenyl-diphospho-N-acetylmuramoyl-(N-acetylglucosamine)-L-alanyl-gamma-D-glutamyl-L-lysyl-D-alanyl-D-alanine + UDP | cytosol | 2.4.1.227 | UIA_RS09895 | -
glutamine synthetase (uaaGgla) | ATP + Ammonium + Undecaprenyl-diphospho-N-acetylmuramoyl-(N-acetylglucosamine)-L-alanyl-gamma-D-glutamyl-L-lysyl-D-alanyl-D-alanine → ADP + H+ + phosphate + Undecaprenyl-diphospho-N-acetylmuramoyl-(N-acetylglucosamine)-L-alanyl-D-isoglutaminyl-L-lysyl-D-alanyl-D-alanine | cytosol | 6.3.1.2 | UIA_RS09300 | -
phospho-N-acetylmuramoyl-pentapeptide-transferase (meso-2,6-diaminopimelate) | Undecaprenyl phosphate + UDP-N-acetylmuramoyl-L-alanyl-D-glutamyl-meso-2,6-diaminopimeloyl-D-alanyl-D-alanine → Undecaprenyl-diphospho-N-acetylmuramoyl-L-alanyl-D-glutamyl-meso-2,6-diaminopimeloyl-D-alanyl-D-alanine + UMP | cytosol | 2.7.8.13 | UIA_RS08645 | -
UDP-N-acetylglucosamine-N-acetylmuramyl-(pentapeptide)pyrophosphoryl-undecaprenol N-acetylglucosamine transferase | UDP-N-acetyl-alpha-D-glucosamine(2-) + Undecaprenyl-diphospho-N-acetylmuramoyl-L-alanyl-D-glutamyl-meso-2,6-diaminopimeloyl-D-alanyl-D-alanine → H+ + Undecaprenyl-diphospho-N-acetylmuramoyl-(N-acetylglucosamine)-L-ala-D-glu-meso-2,6-diaminopimeloyl-D-ala-D-ala + UDP | cytosol | 2.4.1.227 | UIA_RS09895 | -
glutamine synthetase (uaagmda) | ATP + Ammonium + Undecaprenyl-diphospho-N-acetylmuramoyl-(N-acetylglucosamine)-L-ala-D-glu-meso-2,6-diaminopimeloyl-D-ala-D-ala → ADP + H+ + phosphate + Undecaprenyl-diphospho-N-acetylmuramoyl-(N-acetylglucosamine)-L-alanyl-D-glutaminyl-meso-2,6-diaminopimeloyl-D-alanyl-D-alanine | cytosol | 6.3.1.2 | UIA_RS09300 | -
Peptidoglycan subunit synthesis | Peptidoglycan polymer (n-1 subunits) + H+ + Undecaprenyl-diphospho-N-acetylmuramoyl-(N-acetylglucosamine)-L-ala-D-glu-meso-2,6-diaminopimeloyl-D-ala-D-ala → Peptidoglycan polymer (n subunits) + CO2 + Undecaprenyl diphosphate | cytosol | - | UIA_RS10065 or UIA_RS11845 | -
undecaprenyl-diphosphatase | H2O + Undecaprenyl diphosphate → H+ + phosphate + Undecaprenyl phosphate | cytosol | 3.6.1.27 | UIA_RS06145 | -
Teichoic acid glucose substituted export | Peptidoglycan polymer (n-1 subunits) + Prenol-45n teichoic acid-glucose substituted ⇌ glycerol teichoic acid (n=45), linked, glucose substituted + Undecaprenyl phosphate | cytosol | - | (UIA_RS05905 or UIA_RS12735) and (UIA_RS12730 or UIA_RS05910) | -
Teichoic acid unsubstituted export | Peptidoglycan polymer (n-1 subunits) + Prenol-45n teichoic acid ⇌ glycerol teichoic acid (n=45), linked, unsubstituted + Undecaprenyl phosphate | cytosol | - | (UIA_RS05910 or UIA_RS12730) and (UIA_RS05905 or UIA_RS12735) | -
Polyglycerol-phosphate alpha-glucosyltransferase | Prenol-45n teichoic acid + 45 UDPglucose ⇌ 45 H+ + Prenol-45n teichoic acid-glucose substituted + 45 UDP | cytosol | - | UIA_RS05545 or UIA_RS05540 or UIA_RS17460 | -
glucosamine-1-phosphate N-acetyltransferase | Acetyl-CoA + D-Glucosamine 1-phosphate → N-Acetyl-D-glucosamine 1-phosphate + CoA + H+ | cytosol | 2.3.1.157 | 1158531.3.418_5_4.peg | -
glutamine synthetase (uaaAgld) | ATP + Ammonium + Undecaprenyl-diphospho-N-acetylmuramoyl-(N-acetylglucosamine)-L-alanyl-D-glutamyl-L-lysyl-D-alanyl-D-alanine → ADP + H+ + phosphate + Undecaprenyl-diphospho-N-acetylmuramoyl-(N-acetylglucosamine)-L-alanyl-D-glutaminyl-L-lysyl-D-alanyl-D-alanine | cytosol | 6.3.1.2 | UIA_RS09300 | -
Hexadecanoyl(palmitoyl)-glycerol-3-phosphate O-acyltransferase | Glycerol 3-phosphate + fa6coa,Iso-C16:0 CoA Isohexadecanoyl-CoA ⇌ 1-hexadecanoyl-sn-glycerol 3-phosphate + CoA | cytosol | - | UIA_RS09550 and UIA_RS08880 | -
isoheptadecanoyl-UDP-glucosyltransferase (monoglucosyl) | 1,2-Diisoheptadecanoyl-sn-glycerol + UDPglucose ⇌ H+ + Monoglucosyl-1,2 diisoheptadecanoylglycerol + UDP | cytosol | - | UIA_RS07750 | -
isoheptadecanoyl-UDP-glucosyltransferase (diglucosyl) | Monoglucosyl-1,2 diisoheptadecanoylglycerol + UDPglucose ⇌ Diglucosyl-1,2 diisoheptadecanoylglycerol + H+ + UDP | cytosol | - | UIA_RS07750 | -
isoheptadecanoyl-lipoteichoic acid synthesis (n=24), linked, unsubstituted | 24 CDPglycerol + Diglucosyl-1,2 diisoheptadecanoylglycerol ⇌ 24 CMP + 24 H+ + Isoheptadecanoyllipoteichoic acid (n=24), linked, unsubstituted | cytosol | 2.7.8.12 | - | -
Isoheptadecanoyl-lipoteichoic acid synthesis n=24 linked glucose substituted | Isoheptadecanoyllipoteichoic acid (n=24), linked, unsubstituted + 24 UDPglucose ⇌ 24 H+ + Isoheptadecanoyllipoteichoic acid (n=24), linked, glucose substituted + 24 UDP | cytosol | - | UIA_RS05545 or UIA_RS17460 or UIA_RS05540 | -
Isoheptadecanoyl-lipoteichoic acid synthesis n=24 unlinked D-alanine substituted | 24 D-alanine + 24 ATP + Isoheptadecanoyllipoteichoic acid (n=24), linked, unsubstituted → 24 AMP + 24 H2O + Isoheptadecanoyllipoteichoic acid (n=24), linked, D-alanine substituted + 24 Diphosphate | cytosol | - | UIA_RS07350 | -
isoheptadecanoyl-lipoteichoic acid synthesis (n=24), linked, N-acetylglucosamine substituted | Isoheptadecanoyllipoteichoic acid (n=24), linked, unsubstituted + 24 UDP-N-acetyl-alpha-D-glucosamine(2-) ⇌ 24 H+ + Isoheptadecanoyllipoteichoic acid (n=24), linked, N-acetyl-D-glucosamine + 24 UDP | cytosol | 2.7.8.- | UIA_RS06490 | -
isopentadecanoyl-UDP-glucosyltransferase (monoglucosyl) | 1,2-Diisopentadecanoyl-sn-glycerol + UDPglucose ⇌ H+ + Monoglucosyl-1,2 diisopentadecanoylglycerol + UDP | cytosol | - | UIA_RS07750 | -
isopentadecanoyl-UDP-glucosyltransferase (diglucosyl) | Monoglucosyl-1,2 diisopentadecanoylglycerol + UDPglucose ⇌ Diglucosyl-1,2 diisopentadecanoylglycerol + H+ + UDP | cytosol | - | UIA_RS07750 | -
isotetradecanoyl-UDP-glucosyltransferase (monoglucosyl) | 1,2-Diisotetradecanoyl-sn-glycerol + UDPglucose ⇌ H+ + Monoglucosyl-1,2 diisotetradecanoylglycerol + UDP | cytosol | - | UIA_RS07750 | -
isotetradecanoyl-UDP-glucosyltransferase (diglucosyl) | Monoglucosyl-1,2 diisotetradecanoylglycerol + UDPglucose ⇌ Diglucosyl-1,2 diisotetradecanoylglycerol + H+ + UDP | cytosol | - | UIA_RS07750 | -
isohexadecanoyl-UDP-glucosyltransferase (monoglucosyl) | 1,2-Diisohexadecanoyl-sn-glycerol + UDPglucose ⇌ H+ + Monoglucosyl-1,2 diisohexadecanoylglycerol + UDP | cytosol | - | UIA_RS07750 | -
isohexadecanoyl-UDP-glucosyltransferase (diglucosyl) | Monoglucosyl-1,2 diisohexadecanoylglycerol + UDPglucose ⇌ Diglucosyl-1,2 diisohexadecanoylglycerol + H+ + UDP | cytosol | - | UIA_RS07750 | -
Myristoyl-UDP-glucosyltransferase monoglucosyl | 1,2-Diacyl-sn-glycerol (ditetradecanoyl, n-C14:0) + UDPglucose ⇌ H+ + Monoglucosyl-1,2 dimyristoylglycerol + UDP | cytosol | - | UIA_RS07750 | -
Myristoyl-UDP-glucosyltransferase diglucosyl | Monoglucosyl-1,2 dimyristoylglycerol + UDPglucose ⇌ Diglucosyl-1,2 dimyristoylglycerol + H+ + UDP | cytosol | - | UIA_RS07750 | -
phosphoglucosamine mutase | D-Glucosamine 1-phosphate ⇌ D-Glucosamine 6-phosphate | cytosol | 5.4.2.10 | 1158531.3.2021_3.peg or 1158531.3.2351_3.peg | -
Palmitoyl-UDP-glucosyltransferase monoglucosyl | 1,2-Diacyl-sn-glycerol (dihexadecanoyl, n-C16:0) + UDPglucose ⇌ H+ + Monoglucosyl-1,2 dipalmitoylglycerol + UDP | cytosol | - | UIA_RS07750 | -
Palmitoyl-UDP-glucosyltransferase diglucosyl | Monoglucosyl-1,2 dipalmitoylglycerol + UDPglucose ⇌ Diglucosyl-1,2 dipalmitoylglycerol + H+ + UDP | cytosol | - | UIA_RS07750 | -
Stearoyl-glycerol-3-phosphate O-acyltransferase | Glycerol 3-phosphate + Stearoyl-CoA (n-C18:0CoA) → 1-octadecanoyl-sn-glycerol 3-phosphate + CoA | cytosol | - | UIA_RS09550 and UIA_RS08880 | -
Stearoyl-UDP-glucosyltransferase monoglucosyl | 1,2-Diacyl-sn-glycerol (dioctadecanoyl, n-C18:0) + UDPglucose → H+ + Monoglucosyl-1,2 distearoylglycerol + UDP | cytosol | - | UIA_RS07750 | -
Stearoyl-UDP-glucosyltransferase diglucosyl | Monoglucosyl-1,2 distearoylglycerol + UDPglucose → Diglucosyl-1,2 distearoylglycerol + H+ + UDP | cytosol | - | UIA_RS07750 | -
stearoyl-lipoteichoic acid synthesis (n=24), linked, unsubstituted | 24 CDPglycerol + Diglucosyl-1,2 distearoylglycerol ⇌ 24 CMP + 24 H+ + Stearoyllipoteichoic acid (n=24), linked, unsubstituted | cytosol | 2.7.8.12 | - | -
Stearoyl-lipoteichoic acsd synthesis n=24 linked glucose substituted | Stearoyllipoteichoic acid (n=24), linked, unsubstituted + 24 UDPglucose ⇌ 24 H+ + Stearoyllipoteichoic acid (n=24), linked, glucose substituted + 24 UDP | cytosol | - | UIA_RS17460 or UIA_RS05540 or UIA_RS05545 | -
Stearoyl-lipoteichoic acid synthesis n=24 unlinked D-alanine substituted | 24 D-alanine + 24 ATP + Stearoyllipoteichoic acid (n=24), linked, unsubstituted → 24 AMP + 24 H2O + 24 Diphosphate + Stearoyllipoteichoic acid (n=24), linked, D-alanine substituted | cytosol | - | UIA_RS07350 | -
stearoyl-lipoteichoic acid synthesis (n=24), linked, N-acetylglucosamine substituted | Stearoyllipoteichoic acid (n=24), linked, unsubstituted + 24 UDP-N-acetyl-alpha-D-glucosamine(2-) ⇌ 24 H+ + Stearoyllipoteichoic acid (n=24), linked, N-acetyl-D-glucosamine + 24 UDP | cytosol | 2.7.8.- | UIA_RS06490 | -
Tetradecanoyl-CoA(myristoyl)-glycerol-3-phosphate O-acyltransferase | Glycerol 3-phosphate + Tetradecanoyl-CoA (n-C14:0CoA) ⇌ 1-tetradecanoyl-sn-glycerol 3-phosphate + CoA | cytosol | - | UIA_RS09550 and UIA_RS08880 | -
anteisoheptadecanoyl-lipoteichoic acid synthesis (n=24), linked, unsubstituted | 24 CDPglycerol + Diglucosyl-1,2 dianteisoheptadecanoylglycerol ⇌ Anteisoheptadecanoyllipoteichoic acid (n=24), linked, unsubstituted + 24 CMP + 24 H+ | cytosol | 2.7.8.12 | - | -
Anteisoheptadecanoyl-lipoteichoic acid synthesis n=24 linked glucose substituted | Anteisoheptadecanoyllipoteichoic acid (n=24), linked, unsubstituted + 24 UDPglucose ⇌ Anteisoheptadecanoyllipoteichoic acid (n=24), linked, glucose substituted + 24 H+ + 24 UDP | cytosol | - | UIA_RS05540 or UIA_RS17460 or UIA_RS05545 | -
Anteisoheptadecanoyl-lipoteichoic acid synthesis n=24 unlinked D-alanine substituted | Anteisoheptadecanoyllipoteichoic acid (n=24), linked, unsubstituted + 24 D-alanine + 24 ATP → Anteisoheptadecanoyllipoteichoic acid (n=24), linked, D-alanine substituted + 24 AMP + 24 H2O + 24 Diphosphate | cytosol | - | UIA_RS07350 | -
anteisoheptadecanoyl-lipoteichoic acid synthesis (n=24), linked, N-acetylglucosamine substituted | Anteisoheptadecanoyllipoteichoic acid (n=24), linked, unsubstituted + 24 UDP-N-acetyl-alpha-D-glucosamine(2-) ⇌ Anteisoheptadecanoyllipoteichoic acid (n=24), linked, N-acetyl-D-glucosamine + 24 H+ + 24 UDP | cytosol | 2.7.8.- | UIA_RS06490 | -
Myristoyl-lipoteichoic acid synthesis n=24 linked glucose substituted | Myristoyllipoteichoic acid (n=24), linked, unsubstituted + 24 UDPglucose ⇌ 24 H+ + Myristoyllipoteichoic acid (n=24), linked, glucose substituted + 24 UDP | cytosol | - | UIA_RS05545 or UIA_RS17460 or UIA_RS05540 | -
Palmitoyl-lipoteichoic acid synthesis n=24 linked glucose substituted | Palmitoyllipoteichoic acid (n=24), linked, unsubstituted + 24 UDPglucose ⇌ 24 H+ + Palmitoyllipoteichoic acid (n=24), linked, glucose substituted + 24 UDP | cytosol | - | UIA_RS05545 or UIA_RS05540 or UIA_RS17460 | -
Anteisopentadecanoyl-lipoteichoic acid synthesis n=24 linked glucose substituted | Anteisopentadecanoyllipoteichoic acid (n=24), linked, unsubstituted + 24 UDPglucose ⇌ Anteisopentadecanoyllipoteichoic acid (n=24), linked, glucose substituted + 24 H+ + 24 UDP | cytosol | - | UIA_RS05545 or UIA_RS05540 or UIA_RS17460 | -
Isotetradecanoyl-lipoteichoic acid synthesis n=24 linked glucose substituted | Isotetradecanoyllipoteichoic acid (n=24), linked, unsubstituted + 24 UDPglucose ⇌ 24 H+ + Isotetradecanoyllipoteichoic acid (n=24), linked, glucose substituted + 24 UDP | cytosol | - | UIA_RS05545 or UIA_RS05540 or UIA_RS17460 | -
Isopentadecanoyl-lipoteichoic acid synthesis n=24 linked glucose substituted | Isopentadecanoyllipoteichoic acid (n=24), linked, unsubstituted + 24 UDPglucose ⇌ 24 H+ + Isopentadecanoyllipoteichoic acid (n=24), linked, glucose substituted + 24 UDP | cytosol | - | UIA_RS05545 or UIA_RS17460 or UIA_RS05540 | -
Isohexadecanoyl-lipoteichoic acid synthesis n=24 linked glucose substituted | Isohexadecanoyllipoteichoic acid (n=24), linked, unsubstituted + 24 UDPglucose ⇌ 24 H+ + Isohexadecanoyllipoteichoic acid (n=24), linked, glucose substituted + 24 UDP | cytosol | - | UIA_RS05540 or UIA_RS17460 or UIA_RS05545 | -
Myristoyl-lipoteichoic acid synthesis n=24 unlinked D-alanine substituted | 24 D-alanine + 24 ATP + Myristoyllipoteichoic acid (n=24), linked, unsubstituted → 24 AMP + 24 H2O + Myristoyllipoteichoic acid (n=24), linked, D-alanine substituted + 24 Diphosphate | cytosol | - | UIA_RS07350 | -
Palmitoyl-lipoteichoic acid synthesis n=24 unlinked D-alanine substituted | 24 D-alanine + 24 ATP + Palmitoyllipoteichoic acid (n=24), linked, unsubstituted → 24 AMP + 24 H2O + Palmitoyllipoteichoic acid (n=24), linked, D-alanine substituted + 24 Diphosphate | cytosol | - | UIA_RS07350 | -
Anteisopentadecanoyl-lipoteichoic acid synthesis n=24 unlinked D-alanine substituted | Anteisopentadecanoyllipoteichoic acid (n=24), linked, unsubstituted + 24 D-alanine + 24 ATP → Anteisopentadecanoyllipoteichoic acid (n=24), linked, D-alanine substituted + 24 AMP + 24 H2O + 24 Diphosphate | cytosol | - | UIA_RS07350 | -
Isotetradecanoyl-lipoteichoic acid synthesis n=24 unlinked D-alanine substituted | 24 D-alanine + 24 ATP + Isotetradecanoyllipoteichoic acid (n=24), linked, unsubstituted → 24 AMP + 24 H2O + Isotetradecanoyllipoteichoic acid (n=24), linked, D-alanine substituted + 24 Diphosphate | cytosol | - | UIA_RS07350 | -
Isopentadecanoyl-lipoteichoic acid synthesis n=24 unlinked D-alanine substituted | 24 D-alanine + 24 ATP + Isopentadecanoyllipoteichoic acid (n=24), linked, unsubstituted → 24 AMP + 24 H2O + Isopentadecanoyllipoteichoic acid (n=24), linked, D-alanine substituted + 24 Diphosphate | cytosol | - | UIA_RS07350 | -
Isohexadecanoyl-lipoteichoic acid synthesis n=24 unlinked D-alanine substituted | 24 D-alanine + 24 ATP + Isohexadecanoyllipoteichoic acid (n=24), linked, unsubstituted → 24 AMP + 24 H2O + Isohexadecanoyllipoteichoic acid (n=24), linked, D-alanine substituted + 24 Diphosphate | cytosol | - | UIA_RS07350 | -
myristoyl-lipoteichoic acid synthesis (n=24), linked, N-acetylglucosamine substituted | Myristoyllipoteichoic acid (n=24), linked, unsubstituted + 24 UDP-N-acetyl-alpha-D-glucosamine(2-) ⇌ 24 H+ + Myristoyllipoteichoic acid (n=24), linked, N-acetyl-D-glucosamine + 24 UDP | cytosol | 2.7.8.- | UIA_RS06490 | -
palmitoyl-lipoteichoic acid synthesis (n=24), linked, N-acetylglucosamine substituted | Palmitoyllipoteichoic acid (n=24), linked, unsubstituted + 24 UDP-N-acetyl-alpha-D-glucosamine(2-) ⇌ 24 H+ + Palmitoyllipoteichoic acid (n=24), linked, N-acetyl-D-glucosamine + 24 UDP | cytosol | 2.7.8.- | UIA_RS06490 | -
anteisopentadecanoyl-lipoteichoic acid synthesis (n=24), linked, N-acetylglucosamine substituted | Anteisopentadecanoyllipoteichoic acid (n=24), linked, unsubstituted + 24 UDP-N-acetyl-alpha-D-glucosamine(2-) ⇌ Anteisopentadecanoyllipoteichoic acid (n=24), linked, N-acetyl-D-glucosamine + 24 H+ + 24 UDP | cytosol | 2.7.8.- | UIA_RS06490 | -
isotetradecanoyl-lipoteichoic acid synthesis (n=24), linked, N-acetylglucosamine substituted | Isotetradecanoyllipoteichoic acid (n=24), linked, unsubstituted + 24 UDP-N-acetyl-alpha-D-glucosamine(2-) ⇌ 24 H+ + Isotetradecanoyllipoteichoic acid (n=24), linked, N-acetyl-D-glucosamine + 24 UDP | cytosol | 2.7.8.- | UIA_RS06490 | -
isopentadecanoyl-lipoteichoic acid synthesis (n=24), linked, N-acetylglucosamine substituted | Isopentadecanoyllipoteichoic acid (n=24), linked, unsubstituted + 24 UDP-N-acetyl-alpha-D-glucosamine(2-) ⇌ 24 H+ + Isopentadecanoyllipoteichoic acid (n=24), linked, N-acetyl-D-glucosamine + 24 UDP | cytosol | 2.7.8.- | UIA_RS06490 | -
isohexadecanoyl-lipoteichoic acid synthesis (n=24), linked, N-acetylglucosamine substituted | Isohexadecanoyllipoteichoic acid (n=24), linked, unsubstituted + 24 UDP-N-acetyl-alpha-D-glucosamine(2-) ⇌ 24 H+ + Isohexadecanoyllipoteichoic acid (n=24), linked, N-acetyl-D-glucosamine + 24 UDP | cytosol | 2.7.8.- | UIA_RS06490 | -
UDP-N-acetylenolpyruvoylglucosamine reductase | H+ + NADPH + UDP-N-acetyl-3-O-(1-carboxyvinyl)-D-glucosamine → NADP+ + UDP-N-acetylmuramate | cytosol | 1.1.1.158 | UIA_RS06445 | -
UDP-N-acetylmuramoyl-L-alanine synthetase | L-alanine + ATP + UDP-N-acetylmuramate → ADP + H+ + phosphate + UDP-N-acetylmuramoyl-L-alanine | cytosol | 6.3.2.8 | UIA_RS11915 | -
UDP-N-acetylmuramoyl-L-alanyl-D-glutamate synthetase | ATP + D-Glutamate + UDP-N-acetylmuramoyl-L-alanine → ADP + H+ + phosphate + UDP-N-acetylmuramoyl-L-alanyl-D-glutamate | cytosol | 6.3.2.9 | UIA_RS08650 | -
UDP-N-acetylmuramoyl-L-alanyl-D-glutamyl-meso-2,6-diaminopimelate synthetase | meso-2,6-Diaminoheptanedioate + ATP + UDP-N-acetylmuramoyl-L-alanyl-D-glutamate → ADP + H+ + phosphate + UDP-N-acetylmuramoyl-L-alanyl-D-gamma-glutamyl-meso-2,6-diaminopimelate | cytosol | 6.3.2.13 | - | -
UDP-N-acetylmuramoyl-L-alanyl-D-glutamyl-meso-2,6-diaminopimeloyl-D-alanyl-D-alanine synthetase | D-Alanyl-D-alanine + ATP + UDP-N-acetylmuramoyl-L-alanyl-D-gamma-glutamyl-meso-2,6-diaminopimelate → ADP + H+ + phosphate + UDP-N-acetylmuramoyl-L-alanyl-D-glutamyl-meso-2,6-diaminopimeloyl-D-alanyl-D-alanine | cytosol | 6.3.2.15 | - | -
Undecaprenyl diphosphate synthase | Farnesyl diphosphate + 8 Isopentenyl diphosphate → 8 Diphosphate + Undecaprenyl diphosphate | cytosol | 2.5.1.31 | UIA_RS09060 | -
URFGTT | 2-Octaprenyl-6-methoxy-1,4-benzoquinone + S-Adenosyl-L-methionine → 2-Octaprenyl-3-methyl-6-methoxy-1,4-benzoquinone + S-Adenosyl-L-homocysteine + H+ | cytosol | 2.1.1.- | 1158531.3.1360_13.peg or 1158531.3.211_13.peg | -

Genes: UIA_RS06490, UIA_RS07345, UIA_RS07350, UIA_RS07335, UIA_RS07340, UIA_RS05915, 1158531.3.418_5_4.peg, UIA_RS09300, UIA_RS09550, UIA_RS08880, UIA_RS07750, UIA_RS08645, UIA_RS10065, UIA_RS11845, 1158531.3.2021_3.peg, 1158531.3.2351_3.peg, UIA_RS05545, UIA_RS05540, UIA_RS17460, UIA_RS12735, UIA_RS05905, UIA_RS05910, UIA_RS12730, UIA_RS03335, UIA_RS09895, UIA_RS08650, UIA_RS11915, UIA_RS06445, UIA_RS06145, UIA_RS09060, 1158531.3.1360_13.peg, 1158531.3.211_13.peg